Peptidoglycan biosynthesis in Streptococcus pseudopneumoniae (strain IS7493)
Subsystem of Path2Models BMID000000141471, a genome-scale metabolic model of Streptococcus pseudopneumoniae (strain IS7493). It holds 17 reactions and 26 genes.
The model assigns no subsystems; reactions are grouped by the KEGG pathway of their KEGG reaction, so a group may be only a fragment of its pathway. Arrows are two-way because the pipeline did not curate directions.

1. UDP-N-acetylmuramoyl-L-alanyl-D-glutamyl-meso-2,6-diaminoheptanedioate:D-alanyl-D-alanine ligase(ADP-forming) (MNXR5251_i), EC 6.3.2.10, 6.3.2.15
   H(+) + UDP-N-acetylmuramoyl-L-alanyl-D-glutamyl-6-carboxy-L-lysyl-D-alanyl-D-alanine + ADP + phosphate <=> UDP-N-acetylmuramoyl-L-alanyl-D-gamma-glutamyl-meso-2,6-diaminoheptanedioate(4-) + ATP + D-alanyl-D-alanine  (intracellular)
   Genes: SPPN_RS08035 or MetaCyc_GHLA_1609_MONOMER
   KEGG R04617

2. D-alanine:D-alanine ligase (ADP-forming) (MNXR614_i), EC 6.3.2.4
   H(+) + D-alanyl-D-alanine + ADP + phosphate <=> 2 D-alanine zwitterion + ATP  (intracellular)
   Genes: SPPN_RS08040 or MetaCyc_GHLA_1610_MONOMER
   KEGG R01150

3. UDP-N-acetylmuramoyl-L-alanyl-D-glutamyl-L-lysine:alanyl-D-alanine ligase (ADP-forming) (MNXR56012_i), EC 6.3.2.10
   H(+) + ADP + UDP-N-acetyl-alpha-D-muramoyl-L-alanyl-gamma-D-glutamyl-L-lysyl-D-alanyl-D-alanine + phosphate <=> ATP + D-alanyl-D-alanine + UDP-N-acetylmuramoyl-L-alanyl-D-gamma-glutamyl-L-lysine(3-)  (intracellular)
   Genes: SPPN_RS08035
   KEGG R04573

4. UDP-N-acetylmuramoyl-L-alanyl-D-glutamate:L-lysine gamma-ligase (ADP-forming) (MNXR55972_i), EC 6.3.2.7
   H(+) + ADP + UDP-N-acetylmuramoyl-L-alanyl-D-gamma-glutamyl-L-lysine(3-) + phosphate <=> ATP + L-lysinium(1+) + UDP-N-acetylmuramoyl-L-alanyl-D-glutamate(4-)  (intracellular)
   Genes: SPPN_RS07380 or MetaCyc_GHLA_1483_MONOMER
   KEGG R02786

5. UDP-N-acetylmuramoyl-L-alanyl-D-glutamate:(L)-meso-2,6-diaminoheptanedioate gamma-ligase (ADP-forming) (MNXR5186_i), EC 6.3.2.13
   H(+) + UDP-N-acetylmuramoyl-L-alanyl-D-gamma-glutamyl-meso-2,6-diaminoheptanedioate(4-) + ADP + phosphate <=> ATP + meso-2,6-diaminopimelic acid dizwitterion + UDP-N-acetylmuramoyl-L-alanyl-D-glutamate(4-)  (intracellular)
   Genes: murT or MetaCyc_GHLA_1541_MONOMER
   KEGG R02788

6. UDP-N-acetylmuramoyl-L-alanine:D-glutamate ligase(ADP-forming) (MNXR5205_i), EC 6.3.2.9
   H(+) + ADP + phosphate + UDP-N-acetylmuramoyl-L-alanyl-D-glutamate(4-) <=> UDP-N-acetylmuramoyl-L-alaninate(3-) + ATP + D-glutamate  (intracellular)
   Genes: murD or MetaCyc_GHLA_707_MONOMER
   KEGG R02783

7. UDP-N-acetylmuramate:L-alanine ligase (ADP-forming) (MNXR55986_i), EC 6.3.2.8
   H(+) + UDP-N-acetylmuramoyl-L-alaninate(3-) + ADP + phosphate <=> ATP + L-alanine zwitterion + UDP-N-acetyl-alpha-D-muramate  (intracellular)
   Genes: murC or MetaCyc_GHLA_1475_MONOMER
   KEGG R03193

8. UDP-N-acetylmuramate:NADP+ oxidoreductase (MNXR56251_i), EC 1.1.1.158
   H(+) + NADH(2-) + UDP-N-acetyl-3-O-(1-carboxylatovinyl)-alpha-D-glucosamine <=> UDP-N-acetyl-alpha-D-muramate + NAD(+)  (intracellular)
   Genes: murB
   KEGG R03191

9. UDP-N-acetylmuramate:NADP+ oxidoreductase (MNXR55988_i), EC 1.1.1.158
   H(+) + UDP-N-acetyl-3-O-(1-carboxylatovinyl)-alpha-D-glucosamine + NADPH <=> NADP(+) + UDP-N-acetyl-alpha-D-muramate  (intracellular)
   Genes: murB or MetaCyc_GHLA_1366_MONOMER
   KEGG R03192

10. undecaprenyl-diphosphate phosphohydrolase (MNXR56541_i), EC 3.6.1.27
   H2O + Undecaprenyl diphosphate <=> H(+) + ditrans,octacis-undecaprenyl phosphate + phosphate  (intracellular)
   Genes: SPPN_RS02775 or MetaCyc_GHLA_555_MONOMER
   KEGG R05627

11. UDPMurAc(oyl-L-Ala-D-gamma-Glu-L-Lys-D-Ala-D-Ala):undecaprenyl-phosphate phospho-N-acetylmuramoyl-pentapeptide-transferase (MNXR59903_i), EC 2.7.8.13
   undecaprenyldiphosphonato-N-acetylmuramoyl-L-alanyl-D-gamma-glutamyl-L-lysyl-D-alanyl-D-alanine + UMP(2-) <=> UDP-N-acetyl-alpha-D-muramoyl-L-alanyl-gamma-D-glutamyl-L-lysyl-D-alanyl-D-alanine + ditrans,octacis-undecaprenyl phosphate  (intracellular)
   Genes: mraY
   KEGG R05629

12. UDP-N-acetylmuramoyl-L-alanyl-gamma-D-glutamyl-meso-2,6-diaminopimeloyl-D-alanyl-D-alanine:undecaprenyl-phosphate phospho-N-acetylmuramoyl-pentapeptide-transferase (MNXR36199_i), EC 2.7.8.13
   UDP-N-acetylmuramoyl-L-alanyl-D-glutamyl-6-carboxy-L-lysyl-D-alanyl-D-alanine + ditrans,octacis-undecaprenyl phosphate <=> N-acetylmuramoyl-L-alanyl-D-glutamyl-meso-2,6-diaminopimelyl-D-alanyl-D-alanine-diphosphoundecaprenol + UMP(2-)  (intracellular)
   Genes: mraY or MetaCyc_GHLA_461_MONOMER
   KEGG R05630

13. UDP-N-acetyl-D-glucosamine:undecaprenyl-diphospho-N-acetylmuramoyl-L-alanyl-gamma-D-glutamyl-meso-2,6-diaminopimeloyl-D-alanyl-D-alanine 4-beta-N-acetylglucosaminlytransferase (MNXR55985_i), EC 2.4.1.227
   H(+) + N-acetylmuramoyl-L-alanyl-D-glutamyl-meso-2,6-diaminopimelyl-D-alanyl-D-alanine-diphosphoundecaprenyl-N-acetylglucosamine + UDP <=> N-acetylmuramoyl-L-alanyl-D-glutamyl-meso-2,6-diaminopimelyl-D-alanyl-D-alanine-diphosphoundecaprenol + UDP-N-acetyl-alpha-D-glucosamine(2-)  (intracellular)
   Genes: SPPN_RS03535 or MetaCyc_GHLA_708_MONOMER
   KEGG R05032, R06174

14. Phosphoenolpyruvate:UDP-N-acetyl-D-glucosamine 1-carboxyvinyl-transferase (MNXR55980_i), EC 2.5.1.7
   UDP-N-acetyl-alpha-D-glucosamine(2-) + phosphoenolpyruvate <=> UDP-N-acetyl-3-O-(1-carboxylatovinyl)-alpha-D-glucosamine + phosphate  (intracellular)
   Genes: SPPN_RS05210 or murA or MetaCyc_GHLA_1038_MONOMER or MetaCyc_GHLA_2002_MONOMER
   KEGG R00660

15. UDP-N-acetyl-D-glucosamine:N-acetyl-alpha-D-muramyl(oyl-L-Ala-gamma-D-Glu-L-Lys-D-Ala-D-Ala)-diphosphoundecaprenol 4-beta-N-acetylglucosaminlytransferase (MNXR55984_i), EC 2.4.1.227
   H(+) + undecaprenyldiphosphonato-N-acetyl-(N-acetylglucosaminyl)muramoyl-L-alanyl-gamma-D-glutamyl-L-lysyl-D-alanyl-D-alanine + UDP <=> undecaprenyldiphosphonato-N-acetylmuramoyl-L-alanyl-D-gamma-glutamyl-L-lysyl-D-alanyl-D-alanine + UDP-N-acetyl-alpha-D-glucosamine(2-)  (intracellular)
   Genes: SPPN_RS03535 or MetaCyc_GHLA_708_MONOMER
   KEGG R05662, R06173

16. L-alanyl-tRNA:undecaprenyl-diphospho-N-acetylmuramoyl-(N-acetylglucosamine)-L-alanyl-gamma-D-glutamyl-L-lysyl-(L-alanyl)-D-alanyl-D-alanine alanyltransferase (MNXR60920_i), EC 2.3.2.-
   Undecaprenyl-diphospho-N-acetylmuramoyl-(N-acetylglucosamine)-L-alanyl-gamma-D-glutamyl-L-lysyl-(L-alanyl-L-alanyl)-D-alanyl-D-alanine + tRNA(Ala) <=> Undecaprenyl-diphospho-N-acetylmuramoyl-(N-acetylglucosamine)-L-alanyl-gamma-D-glutamyl-L-lysyl-(L-alanyl)-D-alanyl-D-alanine + Ala-tRNA(Ala)  (intracellular)
   Genes: murN
   KEGG R08780

17. L-alanyl-tRNA:undecaprenyl-diphospho-N-acetylmuramoyl-(N-acetylglucosamine)-L-alanyl-gamma-D-glutamyl-L-lysyl-D-alanyl-D-alanine N6-alanyltransferase (MNXR60919_i), EC 2.3.2.10
   undecaprenyldiphosphonato-N-acetyl-(N-acetylglucosaminyl)muramoyl-L-alanyl-gamma-D-glutamyl-L-lysyl-D-alanyl-D-alanine + Ala-tRNA(Ala) <=> Undecaprenyl-diphospho-N-acetylmuramoyl-(N-acetylglucosamine)-L-alanyl-gamma-D-glutamyl-L-lysyl-(L-alanyl)-D-alanyl-D-alanine + tRNA(Ala)  (intracellular)
   Genes: SPPN_RS03180
   KEGG R08779